Cardiolipin Biosynthesis CL(20:4(5Z,8Z,11Z,14Z)/22:5(7Z,10Z,13Z,16Z,19Z)/22:5(7Z,10Z,13Z,16Z,19Z)/22:5(4Z,7Z,10Z,13Z,16Z)) (SMP0072204, PW073220)

Organism: Mus musculus
Category: Metabolic

Steps:
1. NADH + Dihydroxyacetone phosphate + Hydrogen Ion => NAD + Glycerol 3-phosphate; catalyst: Glycerol-3-phosphate dehydrogenase [NAD(+)], cytoplasmic (Gpd1)
2. Arachidonyl-CoA + Glycerol 3-phosphate => Coenzyme A + LPA(20:4(5Z,8Z,11Z,14Z)/0:0); catalyst: Glycerol-3-phosphate acyltransferase 1, mitochondrial (Gpam)
3. Clupanodonoyl-CoA + LPA(20:4(5Z,8Z,11Z,14Z)/0:0) => Coenzyme A + PA(20:4(5Z,8Z,11Z,14Z)/22:5(7Z,10Z,13Z,16Z,19Z)); catalyst: 1-acyl-sn-glycerol-3-phosphate acyltransferase epsilon (Agpat5)
4. Transport: PA(20:4(5Z,8Z,11Z,14Z)/22:5(7Z,10Z,13Z,16Z,19Z)) [Mitochondrial Outer Membrane] => PA(20:4(5Z,8Z,11Z,14Z)/22:5(7Z,10Z,13Z,16Z,19Z)) [Mitochondrial Inner Membrane]
5. Cytidine triphosphate + PA(20:4(5Z,8Z,11Z,14Z)/22:5(7Z,10Z,13Z,16Z,19Z)) => CDP-DG(20:4(5Z,8Z,11Z,14Z)/22:5(7Z,10Z,13Z,16Z,19Z)) + Pyrophosphate; catalyst: Phosphatidate cytidylyltransferase 2 (Cds2); EC 2.7.7.41
6. CDP-DG(20:4(5Z,8Z,11Z,14Z)/22:5(7Z,10Z,13Z,16Z,19Z)) + Glycerol 3-phosphate => Cytidine monophosphate + PGP(20:4(5Z,8Z,11Z,14Z)/22:5(7Z,10Z,13Z,16Z,19Z)); catalyst: CDP-diacylglycerol--glycerol-3-phosphate 3-phosphatidyltransferase, mitochondrial (Pgs1); EC 2.7.8.5
7. PGP(20:4(5Z,8Z,11Z,14Z)/22:5(7Z,10Z,13Z,16Z,19Z)) + Water => PG(20:4(5Z,8Z,11Z,14Z)/22:5(7Z,10Z,13Z,16Z,19Z)) + Phosphate; catalyst: Phosphatidylglycerophosphatase and protein-tyrosine phosphatase 1 (Ptpmt1)
8. PG(20:4(5Z,8Z,11Z,14Z)/22:5(7Z,10Z,13Z,16Z,19Z)) + CDP-DG(22:5(7Z,10Z,13Z,16Z,19Z)/22:5(4Z,7Z,10Z,13Z,16Z)) => Cytidine monophosphate + CL(20:4(5Z,8Z,11Z,14Z)/22:5(7Z,10Z,13Z,16Z,19Z)/22:5(7Z,10Z,13Z,16Z,19Z)/22:5(4Z,7Z,10Z,13Z,16Z)); catalyst: Cardiolipin synthase (CMP-forming) (Crls1)

Linked pathways:
Glycolysis via Dihydroxyacetone phosphate

Proteins:
Glycerol-3-phosphate acyltransferase 1, mitochondrial (Gpam, Q61586); Phosphatidylglycerophosphatase and protein-tyrosine phosphatase 1 (Ptpmt1, Q66GT5); CDP-diacylglycerol--glycerol-3-phosphate 3-phosphatidyltransferase, mitochondrial (Pgs1, Q8BHF7); Phosphatidate cytidylyltransferase 2 (Cds2, Q99L43); 1-acyl-sn-glycerol-3-phosphate acyltransferase epsilon (Agpat5, Q9D1E8); Cardiolipin synthase (CMP-forming) (Crls1, Q80ZM8); Glycerol-3-phosphate dehydrogenase [NAD(+)], cytoplasmic (Gpd1, P13707)

Metabolites:
Arachidonyl-CoA; CDP-DG(20:4(5Z,8Z,11Z,14Z)/22:5(7Z,10Z,13Z,16Z,19Z)); CDP-DG(22:5(7Z,10Z,13Z,16Z,19Z)/22:5(4Z,7Z,10Z,13Z,16Z)); CL(20:4(5Z,8Z,11Z,14Z)/22:5(7Z,10Z,13Z,16Z,19Z)/22:5(7Z,10Z,13Z,16Z,19Z)/22:5(4Z,7Z,10Z,13Z,16Z)); Clupanodonoyl-CoA; Coenzyme A; Cytidine monophosphate; Cytidine triphosphate; Dihydroxyacetone phosphate; Glycerol 3-phosphate; Hydrogen Ion; LPA(20:4(5Z,8Z,11Z,14Z)/0:0); NAD; NADH; PA(20:4(5Z,8Z,11Z,14Z)/22:5(7Z,10Z,13Z,16Z,19Z)); PG(20:4(5Z,8Z,11Z,14Z)/22:5(7Z,10Z,13Z,16Z,19Z)); PGP(20:4(5Z,8Z,11Z,14Z)/22:5(7Z,10Z,13Z,16Z,19Z)); Phosphate; Pyrophosphate; Water

Description:
Cardiolipin (CL) is an important component of the inner mitochondrial membrane where it constitutes about 20% of the total lipid composition. It is essential for the optimal function of numerous enzymes that are involved in mitochondrial energy metabolism (Wikipedia). Cardiolipin biosynthesis occurs mainly in the mitochondria, but there also exists an alternative synthesis route for CDP-diacylglycerol that takes place in the endoplasmic reticulum. This second route may supplement this pathway. All membrane-localized enzymes are coloured dark green in the image. First, dihydroxyacetone phosphate (or glycerone phosphate) from glycolysis is used by the cytosolic enzyme glycerol-3-phosphate dehydrogenase [NAD(+)] to synthesize sn-glycerol 3-phosphate. Second, the mitochondrial outer membrane enzyme glycerol-3-phosphate acyltransferase esterifies an acyl-group to the sn-1 position of sn-glycerol 3-phosphate to form 1-acyl-sn-glycerol 3-phosphate (lysophosphatidic acid or LPA). Third, the enzyme 1-acyl-sn-glycerol-3-phosphate acyltransferase converts LPA into phosphatidic acid (PA or 1,2-diacyl-sn-glycerol 3-phosphate) by esterifying an acyl-group to the sn-2 position of the glycerol backbone. PA is then transferred to the inner mitochondrial membrane to continue cardiolipin synthesis. Fourth, magnesium-dependent phosphatidate cytidylyltransferase catalyzes the conversion of PA into CDP-diacylglycerol. Fifth, CDP-diacylglycerol--glycerol-3-phosphate 3-phosphatidyltransferase synthesizes phosphatidylglycerophosphate (PGP). Sixth, phosphatidylglycerophosphatase and protein-tyrosine phosphatase dephosphorylates PGP to form phosphatidylglycerol (PG). Last, cardiolipin synthase catalyzes the synthesis of cardiolipin by transferring a phosphatidyl group from a second CDP-diacylglycerol to PG. It requires a divalent metal cation cofactor.